A KEGG organism pathway
Organism: Anaerostipes caccae (Prokaryotes > Bacteria > Clostridia > Anaerostipes)
Derived from the reference map by orthology, which does not show that the pathway is active here.

[Reaction sequence 1]
Step 1: Acetyl-[acyl-carrier protein] + Malonyl-[acyl-carrier protein] => Acetoacetyl-[acp]. Acetyl-[acyl-carrier protein] + Malonyl-[acyl-carrier protein] <=> Acetoacetyl-[acp] + CO2 + Acyl-carrier protein (R04355, EC 2.3.1.179). Catalysed by 3-oxoacyl-[acyl-carrier-protein] synthase II: fabF (EYQ97_01615).
Step 2: Acetoacetyl-[acp] => (3R)-3-Hydroxybutanoyl-[acyl-carrier protein]. (3R)-3-Hydroxybutanoyl-[acyl-carrier protein] + NADP+ <=> Acetoacetyl-[acp] + NADPH + H+ (R04533, EC 1.1.1.100). Catalysed by 3-oxoacyl-[acyl-carrier protein] reductase: fabG (EYQ97_01610), EYQ97_02035, EYQ97_10910.
Step 3: (3R)-3-Hydroxybutanoyl-[acyl-carrier protein] => But-2-enoyl-[acyl-carrier protein]. (3R)-3-Hydroxybutanoyl-[acyl-carrier protein] <=> But-2-enoyl-[acyl-carrier protein] + H2O (R04428, EC 4.2.1.59). Catalysed by 3-hydroxyacyl-[acyl-carrier-protein] dehydratase: fabZ (EYQ97_01625).
Step 4: But-2-enoyl-[acyl-carrier protein] => Butyryl-[acp]. Butyryl-[acp] + NAD+ <=> But-2-enoyl-[acyl-carrier protein] + NADH + H+ (R04429, EC 1.3.1.9). Catalysed by enoyl-[acyl-carrier protein] reductase / trans-2-enoyl-CoA reductase (NAD+): EYQ97_07295.
Step 5: Butyryl-[acp] + Malonyl-[acyl-carrier protein] => 3-Oxohexanoyl-[acp]. Butyryl-[acp] + Malonyl-[acyl-carrier protein] <=> 3-Oxohexanoyl-[acp] + CO2 + Acyl-carrier protein (R04952, EC 2.3.1.179). Catalysed by 3-oxoacyl-[acyl-carrier-protein] synthase II: fabF.
Step 6: 3-Oxohexanoyl-[acp] => (3R)-3-Hydroxyhexanoyl-[acyl-carrier protein]. (3R)-3-Hydroxyhexanoyl-[acyl-carrier protein] + NADP+ <=> 3-Oxohexanoyl-[acp] + NADPH + H+ (R04953, EC 1.1.1.100). Catalysed by 3-oxoacyl-[acyl-carrier protein] reductase: fabG, EYQ97_02035, EYQ97_10910.
Step 7: (3R)-3-Hydroxyhexanoyl-[acyl-carrier protein] => trans-Hex-2-enoyl-[acp]. (3R)-3-Hydroxyhexanoyl-[acyl-carrier protein] <=> trans-Hex-2-enoyl-[acp] + H2O (R04954, EC 4.2.1.59). Catalysed by 3-hydroxyacyl-[acyl-carrier-protein] dehydratase: fabZ.
Step 8: trans-Hex-2-enoyl-[acp] => Hexanoyl-[acp]. Hexanoyl-[acp] + NAD+ <=> trans-Hex-2-enoyl-[acp] + NADH + H+ (R04955, EC 1.3.1.9). Catalysed by enoyl-[acyl-carrier protein] reductase / trans-2-enoyl-CoA reductase (NAD+): EYQ97_07295.
Step 9: Hexanoyl-[acp] + Malonyl-[acyl-carrier protein] => 3-Oxooctanoyl-[acp]. Hexanoyl-[acp] + Malonyl-[acyl-carrier protein] <=> 3-Oxooctanoyl-[acp] + CO2 + Acyl-carrier protein (R04957, EC 2.3.1.179). Catalysed by 3-oxoacyl-[acyl-carrier-protein] synthase II: fabF.
Step 10: 3-Oxooctanoyl-[acp] => (3R)-3-Hydroxyoctanoyl-[acyl-carrier protein]. (3R)-3-Hydroxyoctanoyl-[acyl-carrier protein] + NADP+ <=> 3-Oxooctanoyl-[acp] + NADPH + H+ (R04536, EC 1.1.1.100). Catalysed by 3-oxoacyl-[acyl-carrier protein] reductase: fabG, EYQ97_02035, EYQ97_10910.
Step 11: (3R)-3-Hydroxyoctanoyl-[acyl-carrier protein] => trans-Oct-2-enoyl-[acp]. (3R)-3-Hydroxyoctanoyl-[acyl-carrier protein] <=> trans-Oct-2-enoyl-[acp] + H2O (R04537, EC 4.2.1.59). Catalysed by 3-hydroxyacyl-[acyl-carrier-protein] dehydratase: fabZ.
Step 12: trans-Oct-2-enoyl-[acp] => Octanoyl-[acp]. Octanoyl-[acp] + NAD+ <=> trans-Oct-2-enoyl-[acp] + NADH + H+ (R04958, EC 1.3.1.9). Catalysed by enoyl-[acyl-carrier protein] reductase / trans-2-enoyl-CoA reductase (NAD+): EYQ97_07295.
Step 13: Octanoyl-[acp] + Malonyl-[acyl-carrier protein] => 3-Oxodecanoyl-[acp]. Octanoyl-[acp] + Malonyl-[acyl-carrier protein] <=> 3-Oxodecanoyl-[acp] + CO2 + Acyl-carrier protein (R04960, EC 2.3.1.179). Catalysed by 3-oxoacyl-[acyl-carrier-protein] synthase II: fabF.
Step 14: 3-Oxodecanoyl-[acp] => (3R)-3-Hydroxydecanoyl-[acyl-carrier protein]. (3R)-3-Hydroxydecanoyl-[acyl-carrier protein] + NADP+ <=> 3-Oxodecanoyl-[acp] + NADPH (R04534, EC 1.1.1.100). Catalysed by 3-oxoacyl-[acyl-carrier protein] reductase: fabG, EYQ97_02035, EYQ97_10910.
Step 15: (3R)-3-Hydroxydecanoyl-[acyl-carrier protein] => trans-Dec-2-enoyl-[acp]. (3R)-3-Hydroxydecanoyl-[acyl-carrier protein] <=> trans-Dec-2-enoyl-[acp] + H2O (R04535, EC 4.2.1.59). Catalysed by 3-hydroxyacyl-[acyl-carrier-protein] dehydratase: fabZ.
Step 16: trans-Dec-2-enoyl-[acp] => Decanoyl-[acp]. Decanoyl-[acp] + NAD+ <=> trans-Dec-2-enoyl-[acp] + NADH + H+ (R04961, EC 1.3.1.9). Catalysed by enoyl-[acyl-carrier protein] reductase / trans-2-enoyl-CoA reductase (NAD+): EYQ97_07295.
Step 17: Decanoyl-[acp] + Malonyl-[acyl-carrier protein] => 3-Oxododecanoyl-[acp]. Decanoyl-[acp] + Malonyl-[acyl-carrier protein] <=> 3-Oxododecanoyl-[acp] + CO2 + Acyl-carrier protein (R04963, EC 2.3.1.179). Catalysed by 3-oxoacyl-[acyl-carrier-protein] synthase II: fabF.
Step 18: 3-Oxododecanoyl-[acp] => (3R)-3-Hydroxydodecanoyl-[acyl-carrier protein]. (3R)-3-Hydroxydodecanoyl-[acyl-carrier protein] + NADP+ <=> 3-Oxododecanoyl-[acp] + NADPH + H+ (R04964, EC 1.1.1.100). Catalysed by 3-oxoacyl-[acyl-carrier protein] reductase: fabG, EYQ97_02035, EYQ97_10910.
Step 19: (3R)-3-Hydroxydodecanoyl-[acyl-carrier protein] => trans-Dodec-2-enoyl-[acp]. (3R)-3-Hydroxydodecanoyl-[acyl-carrier protein] <=> trans-Dodec-2-enoyl-[acp] + H2O (R04965, EC 4.2.1.59). Catalysed by 3-hydroxyacyl-[acyl-carrier-protein] dehydratase: fabZ.
Step 20: trans-Dodec-2-enoyl-[acp] => Dodecanoyl-[acyl-carrier protein]. Dodecanoyl-[acyl-carrier protein] + NAD+ <=> trans-Dodec-2-enoyl-[acp] + NADH + H+ (R04724, EC 1.3.1.9). Catalysed by enoyl-[acyl-carrier protein] reductase / trans-2-enoyl-CoA reductase (NAD+): EYQ97_07295.
Step 21: Dodecanoyl-[acyl-carrier protein] + Malonyl-[acyl-carrier protein] => 3-Oxotetradecanoyl-[acp]. Dodecanoyl-[acyl-carrier protein] + Malonyl-[acyl-carrier protein] <=> 3-Oxotetradecanoyl-[acp] + CO2 + Acyl-carrier protein (R04726, EC 2.3.1.179). Catalysed by 3-oxoacyl-[acyl-carrier-protein] synthase II: fabF.
Step 22: 3-Oxotetradecanoyl-[acp] => (3R)-3-Hydroxytetradecanoyl-[acyl-carrier protein]. (3R)-3-Hydroxytetradecanoyl-[acyl-carrier protein] + NADP+ <=> 3-Oxotetradecanoyl-[acp] + NADPH + H+ (R04566, EC 1.1.1.100). Catalysed by 3-oxoacyl-[acyl-carrier protein] reductase: fabG, EYQ97_02035, EYQ97_10910.
Step 23: (3R)-3-Hydroxytetradecanoyl-[acyl-carrier protein] => trans-Tetradec-2-enoyl-[acp]. (3R)-3-Hydroxytetradecanoyl-[acyl-carrier protein] <=> trans-Tetradec-2-enoyl-[acp] + H2O (R04568, EC 4.2.1.59). Catalysed by 3-hydroxyacyl-[acyl-carrier-protein] dehydratase: fabZ.
Step 24: trans-Tetradec-2-enoyl-[acp] => Tetradecanoyl-[acp]. Tetradecanoyl-[acp] + NAD+ <=> trans-Tetradec-2-enoyl-[acp] + NADH + H+ (R04966, EC 1.3.1.9). Catalysed by enoyl-[acyl-carrier protein] reductase / trans-2-enoyl-CoA reductase (NAD+): EYQ97_07295.
Step 25: Tetradecanoyl-[acp] + Malonyl-[acyl-carrier protein] => 3-Oxohexadecanoyl-[acp]. Tetradecanoyl-[acp] + Malonyl-[acyl-carrier protein] <=> 3-Oxohexadecanoyl-[acp] + CO2 + Acyl-carrier protein (R04968, EC 2.3.1.179). Catalysed by 3-oxoacyl-[acyl-carrier-protein] synthase II: fabF.
Step 26: 3-Oxohexadecanoyl-[acp] => (3R)-3-Hydroxypalmitoyl-[acyl-carrier protein]. (3R)-3-Hydroxypalmitoyl-[acyl-carrier protein] + NADP+ <=> 3-Oxohexadecanoyl-[acp] + NADPH + H+ (R04543, EC 1.1.1.100). Catalysed by 3-oxoacyl-[acyl-carrier protein] reductase: fabG, EYQ97_02035, EYQ97_10910.
Step 27: (3R)-3-Hydroxypalmitoyl-[acyl-carrier protein] => trans-Hexadec-2-enoyl-[acp]. (3R)-3-Hydroxypalmitoyl-[acyl-carrier protein] <=> trans-Hexadec-2-enoyl-[acp] + H2O (R04544, EC 4.2.1.59). Catalysed by 3-hydroxyacyl-[acyl-carrier-protein] dehydratase: fabZ.
Step 28: trans-Hexadec-2-enoyl-[acp] => Hexadecanoyl-[acp]. Hexadecanoyl-[acp] + NAD+ <=> trans-Hexadec-2-enoyl-[acp] + NADH + H+ (R04969, EC 1.3.1.9). Catalysed by enoyl-[acyl-carrier protein] reductase / trans-2-enoyl-CoA reductase (NAD+): EYQ97_07295.

[Reaction sequence 2 (genes listed for only part of it)]
Step 1: Acetyl-CoA => Malonyl-CoA. ATP + Acetyl-CoA + HCO3- <=> ADP + Orthophosphate + Malonyl-CoA (R00742, EC 6.4.1.2). Catalysed by acetyl-CoA carboxylase, biotin carboxylase subunit: EYQ97_01630; acetyl-CoA carboxylase carboxyl transferase subunit alpha: EYQ97_01640; acetyl-CoA carboxylase carboxyl transferase subunit beta: EYQ97_01635; acetyl-CoA carboxylase biotin carboxyl carrier protein: accB (EYQ97_01620).
Step 2: Malonyl-CoA => Malonyl-[acyl-carrier protein]. Malonyl-CoA + Acyl-carrier protein <=> CoA + Malonyl-[acyl-carrier protein] (R01626, EC 2.3.1.39). Catalysed by [acyl-carrier-protein] S-malonyltransferase: fabD (EYQ97_01605).
Step 3: From the substrate of step 1: Acetyl-CoA => Acetyl-[acyl-carrier protein]. Reaction R01624. No gene is listed for this step.
Step 4: Acetyl-[acyl-carrier protein] + Malonyl-[acyl-carrier protein] => Acetoacetyl-[acp]. Reaction R04355 (fabF), as in step 1 of reaction sequence 1.
- Alternative to steps 3-4: Acetyl-CoA + Malonyl-[acyl-carrier protein] => Acetoacetyl-[acp]. Acetyl-CoA + Malonyl-[acyl-carrier protein] <=> Acetoacetyl-[acp] + CoA + CO2 (R10707, EC 2.3.1.180). Catalysed by 3-oxoacyl-[acyl-carrier-protein] synthase III: EYQ97_10440.

[Further reactions]
- Hexanoyl-CoA => trans-Hex-2-enoyl-CoA. Hexanoyl-CoA + FAD <=> trans-Hex-2-enoyl-CoA + FADH2 (R04751, EC 1.3.8.1). Catalysed by butyryl-CoA dehydrogenase: EYQ97_00770, EYQ97_06795, EYQ97_07925, EYQ97_11665, EYQ97_11995.
- 3-Oxohexanoyl-CoA <=> Butanoyl-CoA + Acetyl-CoA. Acetyl-CoA + Butanoyl-CoA <=> CoA + 3-Oxohexanoyl-CoA (R01177, EC 2.3.1.9). Catalysed by acetyl-CoA C-acetyltransferase: EYQ97_06780.
- Butanoyl-CoA <=> Crotonoyl-CoA. Butanoyl-CoA + FAD <=> FADH2 + Crotonoyl-CoA (R01175, EC 1.3.8.1). Catalysed by butyryl-CoA dehydrogenase: EYQ97_00770, EYQ97_06795, EYQ97_07925, EYQ97_11665, EYQ97_11995.
- Acetoacetyl-CoA <=> Acetyl-CoA. 2 Acetyl-CoA <=> CoA + Acetoacetyl-CoA (R00238, EC 2.3.1.9). Catalysed by acetyl-CoA C-acetyltransferase: EYQ97_06780.
- Hexadecanoyl-[acp] => 3-Oxostearoyl-[acp]. Hexadecanoyl-[acp] + Malonyl-[acyl-carrier protein] <=> 3-Oxostearoyl-[acp] + Acyl-carrier protein + CO2 (R07762, EC 2.3.1.179). Catalysed by 3-oxoacyl-[acyl-carrier-protein] synthase II: fabF.
- 3-Oxostearoyl-[acp] => (3R)-3-Hydroxyoctadecanoyl-[acyl-carrier protein]. 3-Oxostearoyl-[acp] + NADPH + H+ <=> (3R)-3-Hydroxyoctadecanoyl-[acyl-carrier protein] + NADP+ (R07763, EC 1.1.1.100). Catalysed by 3-oxoacyl-[acyl-carrier protein] reductase: fabG, EYQ97_02035, EYQ97_10910.
- (3R)-3-Hydroxyoctadecanoyl-[acyl-carrier protein] => (2E)-Octadecenoyl-[acp]. (3R)-3-Hydroxyoctadecanoyl-[acyl-carrier protein] <=> (2E)-Octadecenoyl-[acp] + H2O (R07764, EC 2.3.1.-, 4.2.1.-). Catalysed by 3-hydroxyacyl-[acyl-carrier-protein] dehydratase: fabZ.

Name of this pathway: Fatty acid metabolism - Anaerostipes caccae
KEGG pathway acac01212
Class: Pathway map

[Modules complete in this genome]
- Fatty acid biosynthesis, initiation (M00082)
- Fatty acid biosynthesis, elongation (M00083)

[Related pathways]
- Citrate cycle (TCA cycle)
